Ubiquinone and other terpenoid-quinone biosynthesis in an organism or community that the file does not name
Subsystem of GCM_P1_P5 (itsamit/GCM), a genome-scale metabolic model of an organism or community that the file does not name. It holds 26 reactions and 19 genes.
The model file names no subsystems; reactions are grouped by the subsystem or pathway that their identifiers have in BiGG, VMH, KEGG or MetaCyc, so a group may be only a fragment of its pathway.

reaction | equation | compartment | EC | gene rule | PMID
rxn03397_c0bsp | 2-Octaprenyl-6-methoxy-1,4-benzoquinone + S-Adenosyl-L-methionine -> 2-Octaprenyl-3-methyl-6-methoxy-1,4-benzoquinone + S-Adenosyl-homocysteine + H+ | c0bsp | 2.1.1.201 | fig|6666666.1000596.peg.4699 or fig|6666666.1000596.peg.2458 | -
rxn04139_c0bsp: 2 Octaprenyl 3 methyl 6 methoxy 1 4 benzoquinone NADPH2 oxygen oxidoreductase | H+ + O2 + 2-Octaprenyl-3-methyl-6-methoxy-1,4-benzoquinone + NADPH -> 2-Octaprenyl-3-methyl-5-hydroxy-6-methoxy-1,4-benzoquinone + H2O + NADP | c0bsp | 1.14.13.- | unknown gene | -
rxn11946_c0bsp: 3-demethylubiquinone-9 3-o-methyltransferase | 2-Octaprenyl-3-methyl-5-hydroxy-6-methoxy-1,4-benzoquinone + S-Adenosyl-L-methionine -> Ubiquinone-8 + H+ + S-Adenosyl-homocysteine | c0bsp | 2.1.1.64 | unknown gene | -
rxn00527_c0bsp: L-Tyrosine:2-oxoglutarate aminotransferase | 2-Oxoglutarate + L-Tyrosine <-> L-Glutamate + p-hydroxyphenylpyruvate | c0bsp | 2.6.1.1, 2.6.1.5, 2.6.1.57 | fig|6666666.1000596.peg.1620 or fig|6666666.1000596.peg.1374 or fig|6666666.1000596.peg.4633 or fig|6666666.1000596.peg.821 or fig|6666666.1000596.peg.3618 or (fig|6666666.1000596.peg.1661 and fig|6666666.1000596.peg.1661) | -
rxn01827_c0bsp: 4 Hydroxyphenylpyruvate oxygen oxidoreductase hydroxylating decarboxylating | O2 + p-hydroxyphenylpyruvate <-> CO2 + Homogentisate | c0bsp | 1.13.11.27 | fig|6666666.1000596.peg.4700 or fig|6666666.1000596.peg.4700 | -
rxn04674_c0bsp: rxn04674 | Demethylphylloquinone + S-Adenosyl-L-methionine -> Vitamin K1 + S-Adenosyl-homocysteine + H+ | c0bsp | 2.1.1.163 | fig|6666666.1000596.peg.2458 or fig|6666666.1000596.peg.4699 or fig|6666666.1000596.peg.2458 | -
rxn03893_c0bsp: all trans octaprenyl diphosphate 4 hydroxybenzoate 3 octaprenyltransferase | Farnesylfarnesylgeraniol + 4-Hydroxybenzoate -> 3-Octaprenyl-4-hydroxybenzoate + PPi + H+ | c0bsp | 2.5.1.-, 2.5.1.39 | unknown gene | -
rxn03393_c0bsp: 3 octaprenyl 4 hydroxybenzoate carboxy lyase | H+ + 3-Octaprenyl-4-hydroxybenzoate -> CO2 + 2-Octaprenylphenol | c0bsp | 4.1.1.- | unknown gene | -
rxn03395_c0bsp: S adenosyl L methionine 3 all trans octaprenylbenzene 1 2 diol 2 O methyltransferase | S-Adenosyl-L-methionine + 2-Octaprenyl-6-hydroxyphenol -> 2-Octaprenyl-6-methoxyphenol + S-Adenosyl-homocysteine + H+ | c0bsp | 2.1.1.222 | unknown gene | -
rxn01258_c0bsp: Chorismate hydroxymutase | Chorismate -> Isochorismate | c0bsp | 5.4.4.2, 5.4.99.6 | unknown gene | -
rxn02832_c0bsp: 1R 6R 6 hydroxy 2 succinylcyclohexa 2 4 diene 1 carboxylate hydrolyase 2 succinylbenzoate forming | SHCHC -> H2O + Succinylbenzoate | c0bsp | 4.2.1.113 | unknown gene | -
rxn02831_c0bsp: O-Succinylbenzoate:CoA ligase (AMP-forming) | Succinylbenzoate + ATP + CoA -> Succinylbenzoyl-CoA + AMP + PPi + H+ | c0bsp | 6.2.1.26 | unknown gene | -
rxn05024_c0bsp: 4 2 carboxyphenyl 4 oxobutanoyl CoA dehydratase cyclizing | H+ + Succinylbenzoyl-CoA -> 1,4-Dihydroxy-2-naphthoyl-CoA + H2O | c0bsp | 4.1.3.36 | fig|6666666.1000596.peg.355 | -
rxn00527_c0ml: L-Tyrosine:2-oxoglutarate aminotransferase | 2-Oxoglutarate + L-Tyrosine <-> p-hydroxyphenylpyruvate + L-Glutamate | c0ml | 2.6.1.1, 2.6.1.5, 2.6.1.57 | fig|6666666.1000594.peg.1539 or (fig|6666666.1000594.peg.1264 and fig|6666666.1000594.peg.135) | -
rxn01258_c0ml: Chorismate hydroxymutase | Chorismate <-> Isochorismate | c0ml | 5.4.4.2, 5.4.99.6 | fig|6666666.1000594.peg.1056 or fig|6666666.1000594.peg.1056 | -
rxn11702_c0ml: 2 succinyl 5 enolpyruvyl 6 hydroxy 3 cyclohexene 1 carboxylate synthase | Isochorismate + 2-Oxoglutarate + H+ -> 2-Succinyl-5-enolpyruvyl-6-hydroxy-3-cyclohexene-1-carboxylate + CO2 | c0ml | 2.2.1.9 | fig|6666666.1000594.peg.1499 | -
rxn11703_c0ml: 2-succinyl-6-hydroxy-2,4-cyclohexadiene-1-carboxylate synthase | 2-Succinyl-5-enolpyruvyl-6-hydroxy-3-cyclohexene-1-carboxylate -> Pyruvate + SHCHC | c0ml | 4.2.99.20 | unknown gene | -
rxn02832_c0ml: 1R 6R 6 hydroxy 2 succinylcyclohexa 2 4 diene 1 carboxylate hydrolyase 2 succinylbenzoate forming | SHCHC -> H2O + Succinylbenzoate | c0ml | 4.2.1.113 | fig|6666666.1000594.peg.1496 | -
rxn02831_c0ml: O-Succinylbenzoate:CoA ligase (AMP-forming) | Succinylbenzoate + ATP + CoA -> PPi + AMP + H+ + Succinylbenzoyl-CoA | c0ml | 6.2.1.26 | fig|6666666.1000594.peg.1481 | -
rxn05024_c0ml: 4 2 carboxyphenyl 4 oxobutanoyl CoA dehydratase cyclizing | H+ + Succinylbenzoyl-CoA -> 1,4-Dihydroxy-2-naphthoyl-CoA + H2O | c0ml | 4.1.3.36 | fig|6666666.1000594.peg.1483 or fig|6666666.1000594.peg.183 | -
rxn03395_c0ml: S adenosyl L methionine 3 all trans octaprenylbenzene 1 2 diol 2 O methyltransferase | 2-Octaprenyl-6-hydroxyphenol + S-Adenosyl-L-methionine -> 2-Octaprenyl-6-methoxyphenol + S-Adenosyl-homocysteine + H+ | c0ml | 2.1.1.222 | unknown gene | -
rxn03893_c0ml: all trans octaprenyl diphosphate 4 hydroxybenzoate 3 octaprenyltransferase | 4-Hydroxybenzoate + Farnesylfarnesylgeraniol -> PPi + H+ + 3-Octaprenyl-4-hydroxybenzoate | c0ml | 2.5.1.-, 2.5.1.39 | unknown gene | -
rxn03393_c0ml: 3 octaprenyl 4 hydroxybenzoate carboxy lyase | 3-Octaprenyl-4-hydroxybenzoate + H+ -> 2-Octaprenylphenol + CO2 | c0ml | 4.1.1.- | unknown gene | -
rxn03397_c0ml | 2-Octaprenyl-6-methoxy-1,4-benzoquinone + S-Adenosyl-L-methionine -> H+ + S-Adenosyl-homocysteine + 2-Octaprenyl-3-methyl-6-methoxy-1,4-benzoquinone | c0ml | 2.1.1.201 | unknown gene | -
rxn04139_c0ml: 2 Octaprenyl 3 methyl 6 methoxy 1 4 benzoquinone NADPH2 oxygen oxidoreductase | 2-Octaprenyl-3-methyl-6-methoxy-1,4-benzoquinone + NADPH + O2 + H+ -> 2-Octaprenyl-3-methyl-5-hydroxy-6-methoxy-1,4-benzoquinone + NADP + H2O | c0ml | 1.14.13.- | unknown gene | -
rxn11946_c0ml: 3-demethylubiquinone-9 3-o-methyltransferase | 2-Octaprenyl-3-methyl-5-hydroxy-6-methoxy-1,4-benzoquinone + S-Adenosyl-L-methionine -> H+ + S-Adenosyl-homocysteine + Ubiquinone-8 | c0ml | 2.1.1.64 | unknown gene | -